De Novo Triacylglycerol Biosynthesis TG(21:0/8:0/20:0) (SMP0026387, PW027262)

Organism: Homo sapiens
Category: Metabolite Pathway / Metabolic

Description:
A triglyceride (TG, triacylglycerol, TAG, or triacylglyceride) is an ester derived from glycerol and three fatty acids. Triglycerides are the main constituents of body fat in humans and other animals, as well as vegetable fat. They are also present in the blood to enable the bidirectional transference of adipose fat and blood glucose from the liver, and are a major component of human skin oils. (Wikipedia) De novo biosynthesis of triglycerides is also known as the phosphatidic acid pathway, and it is mainly associated with the liver and adipose tissue. All membrane-localized enzymes are coloured dark green in the image. First, dihydroxyacetone phosphate (or glycerone phosphate) from glycolysis is used by the cytosolic enzyme glycerol-3-phosphate dehydrogenase [NAD(+)] to synthesize sn-glycerol 3-phosphate. Second, the mitochondrial outer membrane enzyme glycerol-3-phosphate acyltransferase esterifies an acyl-group to the sn-1 position of sn-glycerol 3-phosphate to form 1-acyl-sn-glycerol 3-phosphate (lysophosphatidic acid or LPA). The next three steps are localized to the endoplasmic reticulum membrane. The enzyme 1-acyl-sn-glycerol-3-phosphate acyltransferase converts LPA into phosphatidic acid (1,2-diacyl-sn-glycerol 3-phosphate) by esterifying an acyl-group to the sn-2 position of the glycerol backbone. Next, magnesium-dependent phosphatidate phosphatase catalyzes the conversion of phosphatidic acid into diacylglycerol. Last, the enzyme diacylglycerol O-acyltransferase synthesizes triacylglycerol from diacylglycerol and a fatty acyl-CoA.

Steps:
1. NADH + Dihydroxyacetone phosphate + Hydrogen Ion => NAD + Glycerol 3-phosphate; catalyst: Glycerol-3-phosphate dehydrogenase [NAD(+)], cytoplasmic (GPD1)
2. Heneicosanoyl-CoA + Glycerol 3-phosphate => Coenzyme A + LPA(21:0/0:0); catalyst: Glycerol-3-phosphate acyltransferase 1, mitochondrial (GPAM)
3. LPA(21:0/0:0) + Octanoyl-CoA => Coenzyme A + PA(21:0/8:0); catalyst: 1-acyl-sn-glycerol-3-phosphate acyltransferase alpha (AGPAT1)
4. Water + PA(21:0/8:0) => DG(21:0/8:0/0:0) + Phosphate; catalyst: Phosphatidate phosphatase LPIN1 (LPIN1)
5. Eicosanoyl-CoA + DG(21:0/8:0/0:0) => Coenzyme A + TG(21:0/8:0/20:0); catalyst: Diacylglycerol O-acyltransferase 1 (DGAT1)

Linked pathways:
Glycolysis via Dihydroxyacetone phosphate

Proteins:
Glycerol-3-phosphate acyltransferase 1, mitochondrial (GPAM, Q9HCL2); Glycerol-3-phosphate dehydrogenase [NAD(+)], cytoplasmic (GPD1, P21695); 1-acyl-sn-glycerol-3-phosphate acyltransferase alpha (AGPAT1, Q99943); Diacylglycerol O-acyltransferase 1 (DGAT1, O75907); Phosphatidate phosphatase LPIN1 (LPIN1, Q14693)

Metabolites:
Coenzyme A; DG(21:0/8:0/0:0); Dihydroxyacetone phosphate; Eicosanoyl-CoA; Glycerol 3-phosphate; Heneicosanoyl-CoA; Hydrogen Ion; LPA(21:0/0:0); NAD; NADH; Octanoyl-CoA; PA(21:0/8:0); Phosphate; TG(21:0/8:0/20:0); Water

References:
PMID 18238778, PMID 21873652, PMID 16214399, PMID 8944226, PMID 24549054, PMID 7772607, PMID 14702039, PMID 17974005